One subsystem of Lreu_mlc3 (Lactobacillus_reuteri_MM41A_GEM), a genome-scale metabolic model of Limosilactobacillus reuteri: 54 reactions and 99 genes.
The model file names no subsystems; reactions are grouped by the subsystem or pathway that their identifiers have in BiGG, VMH, KEGG or MetaCyc, so a group may be only a fragment of its pathway.

1. Adenosine hydrolase, EC 3.2.2.1, 3.2.2.7, 3.2.2.8
   Adenosine + H2O -> Adenine + D-Ribose  (cytosol)
   Genes: ECM_RS0102460 or lp_2825_missing or ECM_RS0102230

2. Ribokinase, EC 2.7.1.15
   ATP + D-Ribose -> ADP + H+ + Alpha-D-Ribose 5-phosphate  (cytosol)
   Genes: (ECM_RS0106390 or (lp_3660_missing or lp_0500_missing or ECM_RS0103905)) or (LAR_RS00830_missing or ECM_RS0106390)

3. Phosphopentomutase, EC 5.4.2.-, 5.4.2.2, 5.4.2.7
   Alpha-D-Ribose 1-phosphate <-> Alpha-D-Ribose 5-phosphate  (cytosol)
   Genes: ECM_RS0102280 or ECM_RS0107175

4. Ribose 5-phosphate phosphatase
   H2O + Alpha-D-Ribose 5-phosphate -> Phosphate + D-Ribose  (cytosol)
   Genes: b2293_missing or b2690_missing or ECM_RS0107820 or ECM_RS0107730 or ECM_RS0107405

5. Alcohol dehydrogenase (glycerol), EC 1.1.1.21, 1.1.1.72
   D-Glyceraldehyde + H+ + Nicotinamide adenine dinucleotide - reduced <-> Glycerol + Nicotinamide adenine dinucleotide  (cytosol)
   Genes: ((ECM_RS0102740 or (ECM_RS0110005 or ECM_RS0106970)) or (lp_2873_missing or ECM_RS0102740)) or (ECM_RS0106170 or ECM_RS0102740)

6. Glycerol dehydrogenase, EC 1.1.1.6
   Glycerol + Nicotinamide adenine dinucleotide -> Dihydroxyacetone + H+ + Nicotinamide adenine dinucleotide - reduced  (cytosol)
   Genes: ECM_RS0104845

7. Dihydroxyacetone phosphotransferase, EC 2.7.1.121
   Dihydroxyacetone + Phosphoenolpyruvate -> Dihydroxyacetone phosphate + Pyruvate  (cytosol)
   Genes: ((ECM_RS0101815 and LLMG_RS01350_missing and LLMG_RS01335_missing and LLMG_RS01355_missing and ECM_RS0101355) or (b2415_missing and b1198_missing and b1200_missing and ECM_RS0101810 and b1199_missing)) or (((lp_0166_missing and lp_0169_missing) and lp_0170_missing and ECM_RS0101815 and ECM_RS0101355) or ((lp_0168_missing and lp_0169_missing) and lp_0170_missing and ECM_RS0101815 and ECM_RS0101355))

8. Alkaline phosphatase, EC 3.1.3.-, 3.1.3.1, 3.1.3.2
   Dihydroxyacetone phosphate + H2O -> Dihydroxyacetone + Phosphate  (cytosol)
   Genes: ECM_RS0105215 or ECM_RS0104895

9. Glycerol-3-phosphate dehydrogenase (NADP), EC 1.1.1.94
   Glycerol 3-phosphate + Nicotinamide adenine dinucleotide phosphate <-> Dihydroxyacetone phosphate + H+ + Nicotinamide adenine dinucleotide phosphate - reduced  (cytosol)
   Genes: ECM_RS0106185

10. Tagatose-bisphosphate aldolase, EC 4.1.2.40
   D-Tagatose 1,6-biphosphate <-> Dihydroxyacetone phosphate + Glyceraldehyde 3-phosphate  (cytosol)
   Genes: (b3132_missing and ECM_RS0107465) or (b2095_missing and b2096_missing)

11. Glycerol kinase, EC 2.7.1.30
   ATP + Glycerol -> ADP + Glycerol 3-phosphate + H+  (cytosol)
   Genes: (LLMG_RS05335_missing or ECM_RS0106015) or (lp_0834_missing or ECM_RS0106015)

12. Glycerol-3-phosphatase, EC 3.1.3.21
   Glycerol 3-phosphate + H2O -> Glycerol + Phosphate  (cytosol)
   Genes: ECM_RS0107820 or ECM_RS0107730

13. L-arabinose isomerase, EC 5.3.1.4, 5.3.1.5
   L-Arabinose <-> L-Ribulose  (cytosol)
   Genes: ECM_RS0109365

14. L-ribulokinase (L-ribulose), EC 2.7.1.16
   ATP + L-Ribulose -> ADP + H+ + L-Ribulose 5-phosphate  (cytosol)
   Genes: ECM_RS0109375

15. L-ribulose-phosphate 4-epimerase, EC 5.1.3.4
   L-Ribulose 5-phosphate <-> D-Xylulose 5-phosphate  (cytosol)
   Genes: b4198_missing or ECM_RS0109370 or b3583_missing

16. 6-phospho-beta-glucosidase
   6-Phospho-beta-D-glucosyl-(1,4)-D-glucose + H2O -> D-Glucose 6-phosphate + D-Glucose  (cytosol)
   Genes: ECM_RS0101715

17. Phosphoglucomutase, EC 5.4.2.2, 5.4.2.5, 5.4.2.8
   D-Glucose 1-phosphate <-> D-Glucose 6-phosphate  (cytosol)
   Genes: (ECM_RS0108840 or (b0688_missing or b2690_missing or ECM_RS0105910)) or ECM_RS0106230

18. D-glucose O-acetyltransferase, EC 2.3.1.79
   Acetyl-CoA + D-Glucose <-> 6-Acetyl-D-glucose + Coenzyme A  (cytosol)
   Genes: ECM_RS0109360

19. maltose phosphorylase
   Phosphate + Trehalose <-> Beta D Glucose 1 phosphate + D-Glucose  (cytosol)
   Genes: ECM_RS0105905

20. Xylose isomerase, EC 5.3.1.5
   D-Glucose <-> D-Fructose  (cytosol)
   Genes: ECM_RS0101120

21. Hexokinase (D-fructose:ATP), EC 2.7.1.1, 2.7.1.4
   ATP + D-Fructose -> ADP + D-Fructose 6-phosphate + H+  (cytosol)
   Genes: ECM_RS0103780

22. D-fructose 6-phosphate phosphatase
   D-Fructose 6-phosphate + H2O -> D-Fructose + Phosphate  (cytosol)
   Genes: b2293_missing or ECM_RS0107405 or ECM_RS0107820 or b2690_missing or b3826_missing

23. mannitol-1-phosphate 5-dehydrogenase, EC 1.1.1.17
   D-Mannitol 1-phosphate + Nicotinamide adenine dinucleotide <-> D-Fructose 6-phosphate + H+ + Nicotinamide adenine dinucleotide - reduced  (cytosol)
   Genes: ECM_RS0105035

24. Cytidine hydrolase, EC 3.2.2.3, 3.2.2.8
   Cytidine + H2O -> Cytosine + D-Ribose  (cytosol)
   Genes: ECM_RS0103615 or b2162_missing or ECM_RS0102230

25. 2,5-diketo-D-gluconate reductase
   2,5-diketo-D-gluconate + H+ + Nicotinamide adenine dinucleotide phosphate - reduced -> 2-Dehydro-L-gulonate + Nicotinamide adenine dinucleotide phosphate  (cytosol)
   Genes: (ECM_RS0105155 or b0207_missing) or (ECM_RS0101675 or ECM_RS0105155 or ECM_RS0109355 or ECM_RS0110160)

26. 2,5-diketo-D-gluconate reductase (NADH)
   2,5-diketo-D-gluconate + H+ + Nicotinamide adenine dinucleotide - reduced -> 5-Dehydro-D-gluconate + Nicotinamide adenine dinucleotide  (cytosol)
   Genes: ECM_RS0101675 or ECM_RS0105155 or ECM_RS0109355 or ECM_RS0110160

27. 2,5-diketo-D-gluconate reductase (NADPH), EC 1.1.1.-, 1.1.1.215
   2,5-diketo-D-gluconate + H+ + Nicotinamide adenine dinucleotide phosphate - reduced -> 5-Dehydro-D-gluconate + Nicotinamide adenine dinucleotide phosphate  (cytosol)
   Genes: ECM_RS0101675 or ECM_RS0105155 or ECM_RS0109355 or ECM_RS0110160

28. Deoxyribokinase, EC 2.7.1.15
   ATP + Deoxyribose -> 2-Deoxy-D-ribose 5-phosphate + ADP + H+  (cytosol)
   Genes: (ECM_RS0106390 or (lp_0500_missing or ECM_RS0103905 or lp_3660_missing)) or (LAR_RS00830_missing or ECM_RS0106390)

29. Deoxyribose-phosphate aldolase, EC 4.1.2.4
   2-Deoxy-D-ribose 5-phosphate -> Acetaldehyde + Glyceraldehyde 3-phosphate  (cytosol)
   Genes: ECM_RS0102275

30. aldehyde dehydrogenase (acetaldehyde, NAD), EC 1.2.1.3, 1.2.1.5
   Acetaldehyde + H2O + Nicotinamide adenine dinucleotide -> Acetate + 2 H+ + Nicotinamide adenine dinucleotide - reduced  (cytosol)
   Genes: ECM_RS0106970

31. Phosphopentomutase 2 (deoxyribose), EC 5.4.2.7
   2-Deoxy-D-ribose 1-phosphate <-> 2-Deoxy-D-ribose 5-phosphate  (cytosol)
   Genes: ECM_RS0102280 or ECM_RS0107175

32. Erythrose-4-phosphate phosphatase
   D-Erythrose 4-phosphate + H2O -> D-erythrose + Phosphate  (cytosol)
   Genes: b3826_missing or b2293_missing or ECM_RS0107820 or b2690_missing or b1727_missing

33. D-fructose 1-phosphate phosphatase
   D-Fructose 1-phosphate + H2O -> D-Fructose + Phosphate  (cytosol)
   Genes: ECM_RS0107820 or b2690_missing or b2293_missing or ECM_RS0107405

34. Glycerol-2-phosphate phosphatase, EC 3.1.3.19
   Glycerol 2-phosphate + H2O -> Glycerol + Phosphate  (cytosol)
   Genes: ECM_RS0109435

35. Glucosamine-6-phosphate deaminase, EC 3.5.99.6
   D-Glucosamine 6-phosphate + H2O -> D-Fructose 6-phosphate + Ammonium  (cytosol)
   Genes: ECM_RS0102075

36. a galactosidase melibiose, EC 3.2.1.22
   H2O [cytosol] + Melibiose [default] -> D-Galactose [cytosol] + D-Glucose [cytosol]
   Genes: ECM_RS0103790

37. Galactokinase, EC 2.7.1.6
   ATP + D-Galactose <-> ADP + Alpha-D-Galactose 1-phosphate + H+  (cytosol)
   Genes: ECM_RS0105200

38. Gamma-glutamyl-gamma-aminobutyric acid hydrolase, EC 3.5.1.94
   Gamma-glutamyl-gamma aminobutyric acid + H2O -> 4-Aminobutanoate + L-Glutamate  (cytosol)
   Genes: ECM_RS0105920

39. Gluconokinase, EC 2.7.1.12
   ATP + D Gluconate -> 6-Phospho-D-gluconate + ADP + H+  (cytosol)
   Genes: ECM_RS0109245

40. B-galactosidase, EC 3.2.1.108, 3.2.1.23
   H2O + Lactose -> D-Galactose + D-Glucose  (cytosol)
   Genes: (ECM_RS0106815 and ECM_RS0106810) or (ECM_RS0106810 or ECM_RS0108735)

41. Maltose O-acetyltransferase, EC 2.3.1.79
   Acetyl-CoA + Maltose -> Acetyl-maltose + Coenzyme A  (cytosol)
   Genes: ((ECM_RS0108790 or LLMG_RS08595_missing) or ECM_RS0109360) or (lp_2550_missing or lp_2878_missing or ECM_RS0109360)

42. phosphoglycolate phosphatase, EC 3.1.3.18
   2-Phosphoglycolate + H2O -> Glycolate + Phosphate  (cytosol)
   Genes: ECM_RS0102470

43. phosphomannomutase, EC 5.4.2.8
   D-Mannose 1-phosphate [default] <-> D-Mannose 6-phosphate [cytosol]
   Genes: ECM_RS0106230

44. Mannose 6-phosphate phosphatase
   H2O + D-Mannose 6-phosphate -> D-Mannose + Phosphate  (cytosol)
   Genes: ECM_RS0107405 or ECM_RS0107820 or b1727_missing or b3826_missing

45. propanediol dehydratase, EC 4.2.1.28
   (R)-Propane-1,2-diol -> H2O + Propanal  (cytosol)
   Genes: ECM_RS0105350 and ECM_RS0105345 and ECM_RS0105340

46. Phosphate acetyltransferase, EC 2.3.1.222, 2.3.1.8
   Phosphate + Propanoyl-CoA -> Coenzyme A + Propanoyl phosphate  (cytosol)
   Genes: ECM_RS0106360 or ECM_RS0105375

47. alpha-glucoside glucohydrolase, EC 2.4.1.10, 2.4.1.4, 2.4.1.9
   H2O [cytosol] + Sucrose [default] -> D-Fructose [cytosol] + D-Glucose [cytosol]
   Genes: ECM_RS0100760

48. Trehalose-6-phosphate hydrolase, EC 3.2.1.122, 3.2.1.93
   H2O + Alpha,alpha'-Trehalose 6-phosphate -> D-Glucose 6-phosphate + D-Glucose  (cytosol)
   Genes: ECM_RS0108635

49. UDPglucose 4-epimerase, EC 5.1.3.2
   UDPglucose <-> UDPgalactose  (cytosol)
   Genes: ECM_RS0107060 or lp_1200_missing or lp_2105_missing or lp_3481_missing

50. Uridine hydrolase, EC 3.2.2.3
   H2O + Uridine -> D-Ribose + Uracil  (cytosol)
   Genes: ECM_RS0103615 or b2162_missing or ECM_RS0102230

51. Xylose isomerase, EC 5.3.1.5
   D-Xylose <-> D-Xylulose  (cytosol)
   Genes: ECM_RS0101120

52. Xylulokinase, EC 2.7.1.17
   ATP + D-Xylulose -> ADP + H+ + D-Xylulose 5-phosphate  (cytosol)
   Genes: b0063_missing or ECM_RS0101125

53. Formyl-CoA Transferase, EC 2.8.3.16
   Formyl-CoA(4-) + Oxalate <-> Formate + Oxalyl-CoA  (cytosol)
   Genes: ECM_RS0109300

54. Oxalyl-CoA decarboxylase, EC 4.1.1.8
   H+ + Oxalyl-CoA -> CO2 + Formyl-CoA(4-)  (cytosol)
   Genes: ECM_RS0109305

Subsystem: Alternate Carbon Metabolism